# Cardiolipin Biosynthesis CL(i-12:0/i-21:0/a-15:0/i-13:0) (SMP0054014, PW054922)

Organism: Homo sapiens
Category: Disease

## Summary
Cardiolipin (CL) is an important component of the inner mitochondrial membrane where it constitutes about 20% of the total lipid composition. It is essential for the optimal function of numerous enzymes that are involved in mitochondrial energy metabolism. (Wikipedia) Cardiolipin biosynthesis occurs mainly in the mitochondria, but there also exists an alternative synthesis route for CDP-diacylglycerol that takes place in the endoplasmic reticulum. This second route may supplement this pathway. All membrane-localized enzymes are coloured dark green in the image. First, dihydroxyacetone phosphate (or glycerone phosphate) from glycolysis is used by the cytosolic enzyme glycerol-3-phosphate dehydrogenase [NAD(+)] to synthesize sn-glycerol 3-phosphate. Second, the mitochondrial outer membrane enzyme glycerol-3-phosphate acyltransferase esterifies an acyl-group to the sn-1 position of sn-glycerol 3-phosphate to form 1-acyl-sn-glycerol 3-phosphate (lysophosphatidic acid or LPA). Third, the enzyme 1-acyl-sn-glycerol-3-phosphate acyltransferase converts LPA into phosphatidic acid (PA or 1,2-diacyl-sn-glycerol 3-phosphate) by esterifying an acyl-group to the sn-2 position of the glycerol backbone. PA is then transferred to the inner mitochondrial membrane to continue cardiolipin synthesis. Fourth, magnesium-dependent phosphatidate cytidylyltransferase catalyzes the conversion of PA into CDP-diacylglycerol. Fifth, CDP-diacylglycerol--glycerol-3-phosphate 3-phosphatidyltransferase synthesizes phosphatidylglycerophosphate (PGP). Sixth, phosphatidylglycerophosphatase and protein-tyrosine phosphatase dephosphorylates PGP to form phosphatidylglycerol (PG). Last, cardiolipin synthase catalyzes the synthesis of cardiolipin by transferring a phosphatidyl group from a second CDP-diacylglycerol to PG. It requires a divalent metal cation cofactor. Newly synthesized cardiolipins undergo remodeling, a process carried out by the enzyme tafazzin. A mutated tafazzin gene disrupts this post-synthetic remodeling and causes Barth syndrome (BTHS), an X-linked human disease (PMID: 16973164). BTHS patients seem to lack acyl specificity and consequently, many potential cardiolipin species can exist (PMID: 16226238).

## Reactions
1. NADH + Dihydroxyacetone phosphate + Hydrogen Ion => NAD + Glycerol 3-phosphate; enzyme: Glycerol-3-phosphate dehydrogenase [NAD(+)], cytoplasmic (GPD1)
2. Isododecanoyl-CoA + Glycerol 3-phosphate => Coenzyme A + LPA(i-12:0/0:0); enzyme: Glycerol-3-phosphate acyltransferase 1, mitochondrial (GPAM)
3. LPA(i-12:0/0:0) + Isoheneicosanoyl-CoA => Coenzyme A + PA(i-12:0/i-21:0); enzyme: 1-acyl-sn-glycerol-3-phosphate acyltransferase epsilon (AGPAT5)
4. Cytidine triphosphate + PA(i-12:0/i-21:0) => CDP-DG(i-12:0/i-21:0) + Pyrophosphate; enzyme: Phosphatidate cytidylyltransferase 2 (CDS2); EC 2.7.7.41
5. CDP-DG(i-12:0/i-21:0) + Glycerol 3-phosphate => Cytidine monophosphate + PGP(i-12:0/i-21:0); enzyme: CDP-diacylglycerol--glycerol-3-phosphate 3-phosphatidyltransferase, mitochondrial (PGS1); EC 2.7.8.5
6. Water + PGP(i-12:0/i-21:0) => Phosphate + PG(i-12:0/i-21:0); enzyme: Phosphatidylglycerophosphatase and protein-tyrosine phosphatase 1 (PTPMT1)
7. CDP-DG(a-15:0/i-13:0) + PG(i-12:0/i-21:0) => Cytidine monophosphate + CL(i-12:0/i-21:0/a-15:0/i-13:0); enzyme: Cardiolipin synthase (CRLS1)

## Linked pathways
Glycolysis via Dihydroxyacetone phosphate

## Proteins
Phosphatidate cytidylyltransferase 2 (CDS2, O95674); Cardiolipin synthase (CRLS1, Q9UJA2); CDP-diacylglycerol--glycerol-3-phosphate 3-phosphatidyltransferase, mitochondrial (PGS1, Q32NB8); Glycerol-3-phosphate acyltransferase 1, mitochondrial (GPAM, Q9HCL2); Glycerol-3-phosphate dehydrogenase [NAD(+)], cytoplasmic (GPD1, P21695); Phosphatidylglycerophosphatase and protein-tyrosine phosphatase 1 (PTPMT1, Q8WUK0); 1-acyl-sn-glycerol-3-phosphate acyltransferase epsilon (AGPAT5, Q9NUQ2)

## Metabolites
CDP-DG(a-15:0/i-13:0); CDP-DG(i-12:0/i-21:0); CL(i-12:0/i-21:0/a-15:0/i-13:0); Coenzyme A; Cytidine monophosphate; Cytidine triphosphate; Dihydroxyacetone phosphate; Glycerol 3-phosphate; Hydrogen Ion; Isododecanoyl-CoA; Isoheneicosanoyl-CoA; LPA(i-12:0/0:0); NAD; NADH; PA(i-12:0/i-21:0); PG(i-12:0/i-21:0); PGP(i-12:0/i-21:0); Phosphate; Pyrophosphate; Water

## References
PMID 16678169, PMID 21173190, PMID 22409430, PMID 18238778, PMID 16460752, PMID 24549054, PMID 7772607, PMID 14702039, PMID 17974005